AGORA 1.03 Lactobacillus acidophilus NCFM, a genome-scale metabolic model of Lactobacillus acidophilus NCFM: subsystems with one or two reactions

Benzoate degradation
- 2-Hydroxymuconate <=> 4-Oxalocrotonate in the cytosol. 4-oxalocrotonate tautomerase, encoded by 272621.20.peg.1290.
- 2-Carboxy-2,5-dihydro-5-oxofuran-2-acetate + H+ => 5-Oxo-4,5-dihydrofuran-2-acetate + CO2 in the cytosol. 4-carboxymuconolactone decarboxylase (EC 4.1.1.44), encoded by 272621.20.peg.453 or 272621.20.peg.1548.

Pentose and glucuronate interconversions
- L-arabinitol + NADP+ <=> L-arabinose + H+ + NADPH in the cytosol. L-arabinitol:NADP oxidoreductase, encoded by 272621.20.peg.906 or 272621.20.peg.544 or 272621.20.peg.991.
- L-Ribulose 5-phosphate <=> L-Xylulose 5-phosphate in the cytosol. L-ribulose-5-phosphate 3-epimerase, encoded by 272621.20.peg.1265.

Tryptophan metabolism
- 2 Acetyl-CoA <=> Acetoacetyl-CoA + CoA in the cytosol. Acetyl Coenzyme A C-Acetyltransferase (EC 2.3.1.9), encoded by 272621.20.peg.608 or 272621.20.peg.608.

Glutathione metabolism
- L-cysteinylglycine + H2O => L-cysteine + Glycine in the cytosol. Alanyl Aminopeptidase (Cys-Gly) (EC 3.4.11.1, 3.4.11.2, 3.4.11.23), encoded by 272621.20.peg.1284 or 272621.20.peg.605.

Lipopolysaccharide biosynthesis
- phosphate + Sucrose <=> D-Fructose + D-Glucose 1-phosphate in the cytosol. Glucosyltransferase IV, reversible, encoded by 272621.20.peg.1383 or 272621.20.peg.493.

Glutamate metabolism
- D-Glutamate <=> L-glutamate(1-) in the cytosol. glutamate racemase (EC 5.1.1.3), encoded by 272621.20.peg.414.
- ATP + L-glutamate(1-) + Ammonium => ADP + L-glutamine + H+ + phosphate in the cytosol. Glutamine Synthetase (EC 6.3.1.2), encoded by 272621.20.peg.1443.

tRNA Charging
- L-Glutamyl-tRNA(Glu) + H+ + NADPH => L-Glutamate 1-semialdehyde + NADP+ + tRNA (Glu) in the cytosol. glutamyl-tRNA reductase (EC 1.2.1.70), no gene assigned.
- ATP + L-glutamate(1-) + tRNA (Glu) => AMP + L-Glutamyl-tRNA(Glu) + Diphosphate in the cytosol. Glutamyl-tRNA synthetase (EC 6.1.1, 6.1.1.17, 6.1.1.24), encoded by 272621.20.peg.338.

Glyoxylate and dicarboxylate metabolism
- glyoxylate + H+ + NADH => glycolate + NAD+ in the cytosol. Glycolate dehydrogenase (NAD) (EC 1.1.1.26, 1.1.1.29, 1.1.1.79), encoded by 272621.20.peg.908 and 272621.20.peg.908.
- glyoxylate + H+ + NADPH => glycolate + NADP+ in the cytosol. Glycolate Dehydrogenase (NADP) (EC 1.1.1.79), encoded by 272621.20.peg.908 and 272621.20.peg.908.

Miscellaneous
- CO2 + H2O <=> H+ + Bicarbonate in the cytosol. Carboxylic Acid Dissociation, no gene assigned.

Oxidative phosphorylation
- H2O + Diphosphate => H+ + 2 phosphate in the cytosol. Inorganic Diphosphatase (EC 3.6.1.1), encoded by 272621.20.peg.1088.

Propanoate metabolism
- phosphate + Propanoyl-CoA => CoA + Propanoyl phosphate in the cytosol. Phosphate acetyltransferase (EC 2.3.1.222, 2.3.1.8), encoded by 272621.20.peg.684.
- ADP + Propanoyl phosphate <=> ATP + propionate in the cytosol. Propionate kinase (EC 2.7.2.15), encoded by 272621.20.peg.1435 or 272621.20.peg.452 or 272621.20.peg.715 or 272621.20.peg.1805.

Butanoate metabolism
- H2O + NAD+ + Succinic semialdehyde <=> 2 H+ + NADH + Succinate in the cytosol. succinate-semialdehyde dehydrogenase (NAD), reversible, encoded by 272621.20.peg.1573.
- H2O + NADP+ + Succinic semialdehyde <=> 2 H+ + NADPH + Succinate in the cytosol. succinate-semialdehyde dehydrogenase (NADP), reversible, encoded by 272621.20.peg.1573.

ROS detoxification
- Hydrogen peroxide + Reduced thioredoxin => 2 H2O + Oxidized thioredoxin in the cytosol. hydrogen peroxide reductase (thioredoxin) (EC 1.11.1.15, 1.11.1.16), encoded by 272621.20.peg.411.

Others
- H2O + Peptide-L-methionine + Oxidized thioredoxin <=> Peptide-L-methionine (R)-S-oxide + Reduced thioredoxin in the cytosol. Peptide-methionine thioredoxin-disulfide S-oxidoreductase, encoded by 272621.20.peg.1319.

Sulfur metabolism
- H+ + NADPH + Oxidized thioredoxin <=> NADP+ + Reduced thioredoxin in the cytosol. Thioredoxin reductase (EC 1.8.1.9), encoded by 272621.20.peg.1828 or 272621.20.peg.659 or 272621.20.peg.428.

Unassigned
- ATP + D-glycerate => 3-Phospho-D-glycerate + ADP + H+ in the cytosol. ATP:(R)-Glycerate 3-Phosphotransferase Ec:2.7.1.31, encoded by 272621.20.peg.699.